Path2Models BMID000000141705: Linoleic acid metabolism
Organism: Shewanella baltica (strain OS185)
1 reaction and 1 gene.
The model assigns no subsystems; reactions are grouped by the KEGG pathway of their KEGG reaction, so a group may be only a fragment of its pathway. Arrows are two-way because the pipeline did not curate directions.

1. Phosphatidylcholine 2-acylhydrolase (MNXR48787_i), EC 3.1.1.4
   linoleate + 1-acylglycerophosphocholine <-> a 1,2-diacyl-sn-glycero-3-phosphocholine + H2O  (intracellular)
   Genes: Shew185_0926